Pathway: Photosynthesis - antenna proteins - Synechococcus sp. CBW1107
KEGG pathway sycb00196
Organism: Synechococcus sp. CBW1107 (Prokaryotes > Bacteria > Cyanobacteriota > Synechococcus)
The steps and any description are KEGG's general ones. This genome's genes are matched to them by orthology.
Only part of this genome's gene assignments is listed here.
Class: Metabolism > Energy metabolism

The chlorophyll-binding subunits of photosystems I and II are internal antenna light-harvesting proteins of oxygenic photosynthesis. The antenna proteins that exist in phycobilisomes in cyanobacteria and light-harvesting chlorophyll protein complexes in green plants act as peripheral antenna systems, enabling more efficient absorption of light energy.

Genes:
cpcA (I1E95_10910): phycocyanin alpha chain [K02284]
